One subsystem of Hyphomicrobium-nitrativorans (paromita98/RECONSTRUCTION-OF-GENOME-SCALE-METABOLIC-MODEL), a genome-scale metabolic model of Hyphomicrobium nitrativorans: 15 reactions and 1 gene.

1. NAD+ phosphohydrolase, EC 3.6.1.9, 3.6.1.19
   H2O + NAD => 2 H+ + AMP + Nicotinamide ribonucleotide  (cytosol)
   Genes: NC_022997_1_66324_65731

2. FAD nucleotidohydrolase, EC 3.6.1.9, 3.6.1.19
   H2O + FAD => 2 H+ + AMP + FMN  (cytosol)
   Genes: NC_022997_1_66324_65731

3. UDP-glucose glucophosphohydrolase, EC 3.6.1.9, 3.6.1.19
   H2O + UDP-glucose => 2 H+ + UMP + Glucose-1-phosphate  (cytosol)
   Genes: NC_022997_1_66324_65731

4. GTP diphosphohydrolase (diphosphate-forming), EC 3.6.1.9, 3.6.1.19
   H2O + GTP => 2 H+ + PPi + GMP  (cytosol)
   Genes: NC_022997_1_66324_65731

5. 3'-phosphoadenylyl-sulfate sulfohydrolase, EC 3.6.1.9, 3.6.1.19
   H2O + 3-phosphoadenylylsulfate => 2 H+ + Adenosine 3-5-bisphosphate + Sulfate  (cytosol)
   Genes: NC_022997_1_66324_65731

6. Uridine triphosphate pyrophosphohydrolase, EC 3.6.1.9, 3.6.1.19
   H2O + UTP => 2 H+ + PPi + UMP  (cytosol)
   Genes: NC_022997_1_66324_65731

7. Inosine 5'-triphosphate pyrophosphohydrolase, EC 3.6.1.9, 3.6.1.19
   H2O + ITP => 2 H+ + PPi + IMP  (cytosol)
   Genes: NC_022997_1_66324_65731

8. 2'-Deoxyguanosine 5'-triphosphate diphosphohydrolase, EC 3.6.1.9, 3.6.1.19
   H2O + dGTP => 2 H+ + PPi + dGMP  (cytosol)
   Genes: NC_022997_1_66324_65731

9. dUTP nucleotidohydrolase, EC 3.6.1.9, 3.6.1.19
   H2O + dUTP => 2 H+ + PPi + dUMP  (cytosol)
   Genes: NC_022997_1_66324_65731

10. XTP pyrophosphohydrolase, EC 3.6.1.9, 3.6.1.19
   H2O + XTP => 2 H+ + PPi + XMP  (cytosol)
   Genes: NC_022997_1_66324_65731

11. Deamino-NAD+ nucleotidohydrolase, EC 3.6.1.9, 3.6.1.19
   H2O + Deamido-NAD => 2 H+ + AMP + Nicotinate ribonucleotide  (cytosol)
   Genes: NC_022997_1_66324_65731

12. Dephospho-CoA nucleotidohydrolase, EC 3.6.1.9, 3.6.1.19
   H2O + Dephospho-CoA => 2 H+ + AMP + Phosphopantetheine  (cytosol)
   Genes: NC_022997_1_66324_65731

13. 2'-Deoxyinosine-5'-triphosphate pyrophosphohydrolase, EC 3.6.1.9, 3.6.1.19
   H2O + dITP => 2 H+ + PPi + dIMP  (cytosol)
   Genes: NC_022997_1_66324_65731

14. Dinucleotide nucleotidohydrolase, EC 3.6.1.9, 3.6.1.19
   H2O + Dinucleotide => 2 Mononucleotide  (cytosol)
   Genes: NC_022997_1_66324_65731

15. inosine triphosphate pyrophosphatase, EC 3.6.1.9, 3.6.1.19
   H2O + 6-Thioinosine-5'-triphosphate => H+ + PPi + 6-Thioinosine 5'-monophosphate  (cytosol)
   Genes: NC_022997_1_66324_65731

Subsystem: pyrimidine deoxyribonucleotides dephosphorylation